Fructose and mannose metabolism in an organism or community that the file does not name
Subsystem of HepG2model_modified (SysBioChalmers/EnzymeConstrained_humanModels), a genome-scale metabolic model of an organism or community that the file does not name. It holds 12 reactions and 21 genes.

1. HMR_4315, EC 1.1.1.14
   D-glucitol + NAD+ <-> fructose + H+ + NADH  (cytosol)
   Genes: SORD

2. HMR_4319, EC 2.7.1.1
   ATP + fructose -> ADP + fructose-6-phosphate  (cytosol)
   Genes: HKDC1 or HK2

3. HMR_4297, EC 2.7.1.105
   ATP + fructose-6-phosphate -> ADP + fructose-2,6-bisphosphate  (cytosol)
   Genes: PFKFB4 or PFKFB2 or PFKFB1 or PFKFB3

4. HMR_4383, EC 5.3.1.8
   fructose-6-phosphate <-> mannose-6-phosphate  (cytosol)
   Genes: MPI

5. HMR_4385, EC 5.4.2.8
   mannose-6-phosphate -> mannose-1-phosphate  (cytosol)
   Genes: POLR3H or PMM1 or PMM2

6. HMR_4386, EC 2.7.7.22, 2.7.7.13
   GDP + mannose-1-phosphate -> GDP-mannose + Pi  (cytosol)
   Genes: GMPPA or RNF123 or GMPPB or AMIGO3

7. HMR_4399, EC 4.2.1.47
   GDP-mannose -> GDP-4-dehydro-6-deoxy-D-mannose + H2O  (cytosol)
   Genes: GMDS

8. HMR_4400, EC 1.1.1.271
   GDP-4-dehydro-6-deoxy-D-mannose + H+ + NADH -> GDP-L-fucose + NAD+  (cytosol)
   Genes: TSTA3

9. HMR_4401, EC 2.7.7.30
   GDP-L-fucose + PPi <-> GTP + L-fucose-1-phosphate  (cytosol)
   Genes: FPGT

10. HMR_4402, EC 2.7.1.52
   6-deoxy-L-galactose + ATP <-> ADP + L-fucose-1-phosphate  (cytosol)
   Genes: FUK

11. HMR_4387, EC 2.7.7.13
   GTP + mannose-1-phosphate -> GDP-mannose + PPi  (cytosol)
   Genes: GMPPA or GMPPB

12. HMR_4316, EC 1.1.1.21
   D-glucitol + NADP+ <-> glucose + H+ + NADPH  (cytosol)
   Genes: AKR1B1 or AKR1B10

Genes: PFKFB4, PFKFB2, PFKFB1, PFKFB3, SORD, AKR1B1, AKR1B10, HKDC1, HK2, MPI, POLR3H, PMM1, PMM2, GMPPA, RNF123, GMPPB, AMIGO3, GMDS, TSTA3, FPGT, FUK